Glutathione metabolism in Brucella pseudogrignonensis
Subsystem of KBase model GCF_001652485.1, a genome-scale metabolic model of Brucella pseudogrignonensis. It holds 5 reactions and 10 genes.
The model file names no subsystems; reactions are grouped by the subsystem or pathway that their identifiers have in BiGG, VMH, KEGG or MetaCyc, so a group may be only a fragment of its pathway.

1. gamma-L-Glutamyl-L-cysteine:glycine ligase (ADP-forming) (rxn00351_c0), EC 6.3.2.3
   ATP + Glycine + gamma-Glutamylcysteine → ADP + Phosphate + GSH + H+  (cytosol)
   Genes: A8A54_RS17920
   KEGG R00497

2. glutathione gamma-glutamylaminopeptidase (rxn00350_c0), EC 2.3.2.2, 3.4.19.13
   H2O + GSH ⇌ L-Glutamate + Cys-Gly  (cytosol)
   Genes: A8A54_RS21635 and A8A54_RS16450
   KEGG R00494

3. L-Glutamate:L-cysteine gamma-ligase (ADP-forming) (rxn00646_c0), EC 6.3.2.2
   ATP + L-Glutamate + L-Cysteine → ADP + Phosphate + H+ + gamma-Glutamylcysteine  (cytosol)
   Genes: A8A54_RS09885
   KEGG R00894

4. L-cysteinylglycine dipeptidase (rxn00650_c0), EC 3.4.11.1, 3.4.11.2, 3.4.11.23
   H2O + Cys-Gly ⇌ Glycine + L-Cysteine  (cytosol)
   Genes: (A8A54_RS00130 and A8A54_RS06000) or A8A54_RS03015 or A8A54_RS02715 or A8A54_RS18170
   KEGG R00899

5. glutathione:NADP+ oxidoreductase (rxn00086_c0), EC 1.6.4.2, 1.8.1.7
   NADP + 2 GSH ⇌ NADPH + H+ + Oxidized glutathione  (cytosol)
   Genes: A8A54_RS04665
   KEGG R00115

Genes: A8A54_RS17920, A8A54_RS09885, A8A54_RS00130, A8A54_RS06000, A8A54_RS03015, A8A54_RS02715, A8A54_RS18170, A8A54_RS21635, A8A54_RS16450, A8A54_RS04665